One subsystem of Path2Models BMID000000140311, a genome-scale metabolic model of Methanothermus fervidus (strain ATCC 43054 / DSM 2088 / JCM 10308 / V24 S): 28 reactions and 41 genes.
The model assigns no subsystems; reactions are grouped by the KEGG pathway of their KEGG reaction, so a group may be only a fragment of its pathway. Arrows are two-way because the pipeline did not curate directions.

- D-fructofuranose 1,6-bisphosphate(4-) ⇌ D-glyceraldehyde 3-phosphate + glycerone phosphate in the intracellular. D-fructose-1,6-bisphosphate D-glyceraldehyde-3-phosphate-lyase (glycerone-phosphate-forming) (EC 4.1.2.13), encoded by MFER_RS03040 [Mfer_0600] or fbp [Mfer_0749] or MetaCyc_GC24_623_MONOMER.
- glycerone phosphate ⇌ D-glyceraldehyde 3-phosphate in the intracellular. D-glyceraldehyde-3-phosphate aldose-ketose-isomerase (EC 5.3.1.1), encoded by tpiA [Mfer_0157] or MetaCyc_GC24_166_MONOMER.
- H(+) + NADH(2-) + 3-phosphonato-D-glyceroyl phosphate(4-) ⇌ D-glyceraldehyde 3-phosphate + NAD(+) + phosphate in the intracellular. D-glyceraldehyde-3-phosphate:NAD+ oxidoreductase (phosphorylating) (EC 1.2.1.12, 1.2.1.13, 1.2.1.59), encoded by MFER_RS01410 [Mfer_0276] or MetaCyc_GC24_289_MONOMER.
- H(+) + 3-phosphonato-D-glyceroyl phosphate(4-) + NADPH ⇌ NADP(+) + D-glyceraldehyde 3-phosphate + phosphate in the intracellular. D-glyceraldehyde-3-phosphate:NADP+ oxidoreductase (phosphorylating) (EC 1.2.1.13, 1.2.1.59), encoded by MFER_RS01410 [Mfer_0276].
- 2 H(+) + 3-phospho-D-glycerate + 2 reduced ferredoxin ⇌ 2 oxidized ferredoxin + H2O + D-glyceraldehyde 3-phosphate in the intracellular. D-glyceraldehyde-3-phosphate:ferredoxin oxidoreductase (EC 1.2.7.5, 1.2.7.6), no gene assigned.
- H(+) + CO(2) + reduced ferredoxin + acetyl-CoA(4-) ⇌ CoA + oxidized ferredoxin + pyruvate in the intracellular. pyruvate:ferredoxin 2-oxidoreductase (CoA-acetylating) (EC 1.2.7.-, 1.2.7.1), encoded by porC [Mfer_0260] or porD [Mfer_0261] or porA [Mfer_0262] or porB [Mfer_0263] or MFER_RS05355 [Mfer_1051] or MetaCyc_GC24_273_MONOMER or MetaCyc_GC24_274_MONOMER or MetaCyc_GC24_275_MONOMER or MetaCyc_GC24_276_MONOMER.
- H(+) + H(+) + pyruvate + Thiamine diphosphate ⇌ CO(2) + 2-Hydroxyethyl-ThPP in the intracellular. pyruvate:thiamin diphosphate acetaldehydetransferase (decarboxylating) (EC 1.2.4.1, 2.2.1.6, 4.1.1.1), encoded by MFER_RS00270 [Mfer_0052] or ilvN [Mfer_0053] or MFER_RS03160 [Mfer_0624] or MFER_RS05355 [Mfer_1051] or porC [Mfer_0260] or porD [Mfer_0261] or porA [Mfer_0262] or porB [Mfer_0263].
- H(+) + [Dihydrolipoyllysine-residue acetyltransferase] S-acetyldihydrolipoyllysine + Thiamine diphosphate ⇌ 2-Hydroxyethyl-ThPP + Enzyme N6-(lipoyl)lysine in the intracellular. R03270 (EC 1.2.4.1), encoded by MFER_RS05355 [Mfer_1051] or porC [Mfer_0260] or porD [Mfer_0261] or porA [Mfer_0262] or porB [Mfer_0263].
- H(+) + NADH(2-) + Enzyme N6-(lipoyl)lysine ⇌ dihydrolipoylprotein + NAD(+) in the intracellular. enzyme N6-(dihydrolipoyl)lysine:NAD+ oxidoreductase (EC 1.8.1.4), encoded by MFER_RS05355 [Mfer_1051] or MFER_RS00175 [Mfer_0033] or MFER_RS00180 [Mfer_0034] or MFER_RS00185 [Mfer_0035] or MFER_RS00190 [Mfer_0036] or porC [Mfer_0260] or porD [Mfer_0261] or porA [Mfer_0262] or porB [Mfer_0263].
- dihydrolipoylprotein + acetyl-CoA(4-) ⇌ CoA + [Dihydrolipoyllysine-residue acetyltransferase] S-acetyldihydrolipoyllysine in the intracellular. acetyl-CoA:enzyme N6-(dihydrolipoyl)lysine S-acetyltransferase (EC 2.3.1.12), encoded by MFER_RS05355 [Mfer_1051] or porC [Mfer_0260] or porD [Mfer_0261] or porA [Mfer_0262] or porB [Mfer_0263].
- H(+) + NADH(2-) + acetaldehyde ⇌ ethanol + NAD(+) in the intracellular. ethanol:NAD+ oxidoreductase (EC 1.1.1.1, 1.1.1.6, 1.1.1.71, 1.1.1.78), no gene assigned.
- H2O + acetaldehyde + NAD(+) ⇌ 2 H(+) + NADH(2-) + acetate in the intracellular. Acetaldehyde:NAD+ oxidoreductase (EC 1.17.1.4, 1.2.1.18, 1.2.1.19, 1.2.1.21, 1.2.1.22, 1.2.1.24, 1.2.1.28, 1.2.1.3, 1.2.1.31, 1.2.1.32, 1.2.1.36, 1.2.1.39, 1.2.1.41, 1.2.1.46, 1.2.1.47, 1.2.1.48, 1.2.1.5, 1.2.1.69, 1.2.1.8, 1.5.1.12), encoded by MetaCyc_GC24_722_MONOMER.
- diphosphate(3-) + AMP + acetyl-CoA(4-) ⇌ CoA + acetate + ATP in the intracellular. Acetate:CoA ligase (AMP-forming) (EC 6.2.1.1), encoded by acs [Mfer_0074] or MFER_RS02095 [Mfer_0415] or MetaCyc_GC24_80_MONOMER.
- CoA + acetate + ATP ⇌ acetyl-CoA(4-) + ADP + phosphate in the intracellular. Acetate:CoA ligase (ADP-forming) (EC 6.2.1.13), encoded by acs [Mfer_0074] or MFER_RS02095 [Mfer_0415] or MetaCyc_GC24_1037_MONOMER.
- CO(2) + ADP + phosphoenolpyruvate ⇌ ATP + oxaloacetate in the intracellular. ATP:oxaloacetate carboxy-lyase (transphosphorylating;phosphoenolpyruvate-forming) (EC 4.1.1.49), encoded by ppcA [Mfer_0309].
- H(+) + oxaloacetate + GTP ⇌ CO(2) + GDP(2-) + phosphoenolpyruvate in the intracellular. GTP:oxaloacetate carboxy-lyase (adding GTP;phosphoenolpyruvate-forming) (EC 4.1.1.32), encoded by ppcA [Mfer_0309].
- H(+) + CO(2) + phosphoenolpyruvate + IDP ⇌ ITP(3-) + oxaloacetate in the intracellular. ITP:oxaloacetate carboxy-lyase (adding ITP; phosphoenolpyruvate-forming) (EC 4.1.1.32, 4.1.1.49), encoded by ppcA [Mfer_0309].
- H2O + phosphoenolpyruvate ⇌ 2-phospho-D-glycerate in the intracellular. 2-phospho-D-glycerate hydro-lyase (phosphoenolpyruvate-forming) (EC 4.2.1.11), encoded by eno [Mfer_0892] or MetaCyc_GC24_928_MONOMER.
- 3-phospho-D-glycerate ⇌ 2-phospho-D-glycerate in the intracellular. 2-Phospho-D-glycerate 2,3-phosphomutase (EC 5.4.2.1, 5.4.2.4), encoded by MFER_RS00675 [Mfer_0131] or MFER_RS02130 [Mfer_0422] or MetaCyc_GC24_140_MONOMER or MetaCyc_GC24_438_MONOMER.
- pyruvate + ATP ⇌ H(+) + ADP + phosphoenolpyruvate in the intracellular. ATP:pyruvate 2-O-phosphotransferase (EC 2.7.1.40), encoded by ndk [Mfer_0449] or ppsA [Mfer_0125].
- H2O + D-fructofuranose 1,6-bisphosphate(4-) ⇌ beta-D-fructofuranose 6-phosphate(2-) + phosphate in the intracellular. D-Fructose-1,6-bisphosphate 1-phosphohydrolase (EC 3.1.3.11), encoded by fbp [Mfer_0749] or MetaCyc_GC24_778_MONOMER.
- H(+) + D-fructofuranose 1,6-bisphosphate(4-) + ADP ⇌ ATP + beta-D-fructofuranose 6-phosphate(2-) in the intracellular. ATP:D-fructose-6-phosphate 1-phosphotransferase (EC 2.7.1.11), encoded by fbp [Mfer_0749].
- H(+) + AMP + D-fructofuranose 1,6-bisphosphate(4-) ⇌ ADP + beta-D-fructofuranose 6-phosphate(2-) in the intracellular. ADP:D-fructose-6-phosphate 1-phosphotransferase (EC 2.7.1.146), encoded by fbp [Mfer_0749].
- beta-D-fructofuranose 6-phosphate(2-) ⇌ beta-D-glucose 6-phosphate(2-) in the intracellular. D-glucose-6-phosphate aldose-ketose-isomerase (EC 5.3.1.9), no gene assigned.
- alpha-D-glucose 6-phosphate(2-) ⇌ beta-D-glucose 6-phosphate(2-) in the intracellular. alpha-D-Glucose 6-phosphate ketol-isomerase (EC 5.1.3.15, 5.3.1.9), no gene assigned.
- alpha-D-glucose 6-phosphate(2-) ⇌ alpha-D-glucose 1-phosphate(2-) in the intracellular. alpha-D-Glucose 1-phosphate 1,6-phosphomutase (EC 5.4.2.10, 5.4.2.2, 5.4.2.5, 5.4.2.6, 5.4.2.8), encoded by glmM [Mfer_0547].
- 3-phosphonato-D-glyceroyl phosphate(4-) + ADP ⇌ 3-phospho-D-glycerate + ATP in the intracellular. ATP:3-phospho-D-glycerate 1-phosphotransferase (EC 2.7.2.3), encoded by MFER_RS00800 [Mfer_0156] or MetaCyc_GC24_165_MONOMER.
- beta-D-glucose ⇌ alpha-D-glucose in the intracellular. D-glucose 1-epimerase (EC 5.1.3.3), no gene assigned.

Subsystem: Glycolysis / Gluconeogenesis